# Sphingolipid metabolism - Vibrio parahaemolyticus BB22OP
KEGG pathway vpb00600
Organism: Vibrio parahaemolyticus BB22OP (Prokaryotes > Bacteria > other Gammaproteobacteria > Vibrio)
Genes are placed on KEGG's reference pathway by orthology. The organism may not use every step.
Class: Metabolism > Lipid metabolism

[Reactions]
Digalactosylceramide => Galactosylceramide. Digalactosylceramide + H2O <=> Galactosylceramide + D-Galactose (R04019, EC 3.2.1.22). Catalysed by alpha-galactosidase: VPBB_1089.
Gangliotriaosylceramide-II3 sulfate => Lactosylceramide sulfate. Gangliotriaosylceramide-II3 sulfate + H2O <=> Lactosylceramide sulfate + N-Acetyl-D-galactosamine (R12963, EC 3.2.1.52). Catalysed by hexosaminidase: VPBB_0723, VPBB_2312.
Globoside => alpha-D-Galactosyl-(1->4)-beta-D-galactosyl-(1->4)-beta-D-glucosyl-(1<->1)-ceramide. alpha-D-Galactosyl-(1->4)-beta-D-galactosyl-(1->4)-beta-D-glucosyl-(1<->1)-ceramide + N-Acetyl-D-galactosamine <=> Globoside + H2O (R04184, EC 3.2.1.52). Catalysed by hexosaminidase: VPBB_0723, VPBB_2312.
alpha-D-Galactosyl-(1->4)-beta-D-galactosyl-(1->4)-beta-D-glucosyl-(1<->1)-ceramide => Lactosylceramide. alpha-D-Galactosyl-(1->4)-beta-D-galactosyl-(1->4)-beta-D-glucosyl-(1<->1)-ceramide + H2O <=> D-Galactose + Lactosylceramide (R03618, EC 3.2.1.22). Catalysed by alpha-galactosidase: VPBB_1089.
N-Acetyl-D-galactosaminyl-(N-acetylneuraminyl)-D-galactosyl-D-glucosylceramide => GM3. N-Acetyl-D-galactosaminyl-(N-acetylneuraminyl)-D-galactosyl-D-glucosylceramide + H2O <=> GM3 + N-Acetyl-D-galactosamine (R04586, EC 3.2.1.52). Catalysed by hexosaminidase: VPBB_0723, VPBB_2312.
GA2 => Lactosylceramide. GA2 + H2O <=> Lactosylceramide + N-Acetyl-D-galactosamine (R03492, EC 3.2.1.52). Catalysed by hexosaminidase: VPBB_0723, VPBB_2312.
